Glutamate metabolism in an organism or community that the file does not name
Subsystem of JB_bin_30_pep (JianfengLiu1/Biohydrogen_GEMs_iMeta), a genome-scale metabolic model of an organism or community that the file does not name. It holds 4 reactions and 5 genes.
The model file names no subsystems; reactions are grouped by the subsystem or pathway that their identifiers have in BiGG, VMH, KEGG or MetaCyc, so a group may be only a fragment of its pathway.

reaction | equation | compartment | EC | gene rule | PMID
Glutamate dehydrogenase  NAD | L-Glutamate + H2O + Nicotinamide adenine dinucleotide <-> 2-Oxoglutarate + H+ + Nicotinamide adenine dinucleotide - reduced + Ammonium | cytosol | 1.4.1.2, 1.4.1.3, 1.4.1.4 | JB_bin_30_GM000538 | -
Glutamate dehydrogenase (NADP) | L-Glutamate + H2O + Nicotinamide adenine dinucleotide phosphate <-> 2-Oxoglutarate + H+ + Nicotinamide adenine dinucleotide phosphate - reduced + Ammonium | cytosol | 1.4.1.13, 1.4.1.3, 1.4.1.4 | JB_bin_30_GM000148 or JB_bin_30_GM000538 | -
Glutamate synthase  NADH2 | 2-Oxoglutarate + L-Glutamine + H+ + Nicotinamide adenine dinucleotide - reduced -> 2 L-Glutamate + Nicotinamide adenine dinucleotide | cytosol | 1.4.1.14 | JB_bin_30_GM001019 or JB_bin_30_GM001445 | -
Glutamate synthase (NADPH) | 2-Oxoglutarate + L-Glutamine + H+ + Nicotinamide adenine dinucleotide phosphate - reduced -> 2 L-Glutamate + Nicotinamide adenine dinucleotide phosphate | cytosol | 1.4.1.13 | JB_bin_30_GM001019 or JB_bin_30_GM001444 or (JB_bin_30_GM001444 and JB_bin_30_GM001445) | -